One subsystem of HOT1A3_ProkkaAnnotation_nogap_model_SEED_model (wosnat/HOT1A3-model), a genome-scale metabolic model of an organism or community that the file does not name: 12 reactions and 14 genes.
The model file names no subsystems; reactions are grouped by the subsystem or pathway that their identifiers have in BiGG, VMH, KEGG or MetaCyc, so a group may be only a fragment of its pathway.

- NAD + L-Malate ⇌ NADH + Oxaloacetate + H+ in the cytosol_0. (S)-malate:NAD+ oxidoreductase (EC 1.1.1.299, 1.1.1.37), encoded by ACZ81_RS16730.
- H2O + Acetyl-CoA + Oxaloacetate → CoA + H+ + Citrate in the cytosol_0. acetyl CoA oxaloacetate C acetyltransferase thioester hydrolysing (EC 2.3.3.1, 2.3.3.16, 2.3.3.3), encoded by ACZ81_RS09770.
- Citrate ⇌ H2O + cis-Aconitate in the cytosol_0. citrate hydro lyase cis aconitate forming (EC 4.2.1.3, 4.2.1.4), encoded by ACZ81_RS01640 or ACZ81_RS03425 or ACZ81_RS03455.
- Isocitrate ⇌ H2O + cis-Aconitate in the cytosol_0. isocitrate hydro lyase cis aconitate forming (EC 4.2.1.3), encoded by ACZ81_RS03455 or ACZ81_RS01640 or ACZ81_RS03425.
- D-threo-Isocitric acid ⇌ H2O + cis-Aconitate in the cytosol_0. isocitrate hydro lyase cis aconitate forming (EC 4.2.1.3), encoded by ACZ81_RS03455 or ACZ81_RS01640 or ACZ81_RS03425.
- ATP + CoA + Succinate ⇌ ADP + Phosphate + Succinyl-CoA in the cytosol_0. Succinate:CoA ligase (ADP-forming) (EC 6.2.1.5), encoded by ACZ81_RS09805 or ACZ81_RS09810.
- L-Malate ⇌ H2O + Fumarate in the cytosol_0. S malate hydro lyase fumarate forming (EC 4.2.1.2), encoded by ACZ81_RS10130 or ACZ81_RS15485.
- Succinate + Q ⇌ Fumarate + QH2 in the cytosol_0. Succinate:ubiquinone oxidoreductase (EC 1.3.5.1), encoded by ACZ81_RS09790 or ACZ81_RS09785.
- NADP + Isocitrate ⇌ NADPH + H+ + Oxalosuccinate in the cytosol_0. Isocitrate:NADP+ oxidoreductase (decarboxylating) (EC 1.1.1.42), encoded by ACZ81_RS09200 or ACZ81_RS04740.
- H+ + Oxalosuccinate → CO2 + 2-Oxoglutarate in the cytosol_0. oxalosuccinate carboxy lyase 2 oxoglutarate forming (EC 1.1.1.42, 4.1.1.-), encoded by ACZ81_RS04740 or ACZ81_RS09200.
- 2-Oxoglutarate + TPP + H+ → CO2 + 3-Carboxy-1-hydroxypropyl-ThPP in the cytosol_0. 2-Oxoglutarate:Thiamin diphosphate 2-oxidoreductase(decarboxylating (EC 1.2.4.2), encoded by ACZ81_RS09795.
- Lipoamide + 3-Carboxy-1-hydroxypropyl-ThPP ⇌ TPP + S-Succinyldihydrolipoamide in the cytosol_0. 3-Carboxy-1-hydroxypropyl-ThPP:lipoamde (EC 1.2.4.2), encoded by ACZ81_RS09795.

Subsystem: Citrate cycle (TCA cycle)